Pseudomonas_aeruginosa_F9670_SEED_model (liaochen1988/Source_code_for_Pseudomonas_Metabolomics_Paper): Geraniol degradation
Organism: Pseudomonas aeruginosa
4 reactions and 6 genes.
The model file names no subsystems; reactions are grouped by the subsystem or pathway that their identifiers have in BiGG, VMH, KEGG or MetaCyc, so a group may be only a fragment of its pathway.

1. rxn07875 (rxn07875_c0), EC 1.2.1.-, 1.2.1.86
   H2O + NAD + Geranial <=> NADH + 2 H+ + Geranic acid  (cytosol_0)
   Genes: fig|287.6615.peg.1922

2. rxn07876 (rxn07876_c0), EC 1.2.1.-
   H2O + NAD + (R)-(+)-Citronellal <=> NADH + 2 H+ + Citronellate  (cytosol_0)
   Genes: fig|287.6615.peg.1922

3. rxn07885 (rxn07885_c0), EC 1.2.1.-
   H2O + NAD + (S)-(-)-Citronellal <=> NADH + 2 H+ + Citronellate  (cytosol_0)
   Genes: fig|287.6615.peg.1922

4. 3-hydroxy-5-methylhex-4-enoyl-CoA:NAD+ oxidoreductase (rxn07883_c0), EC 1.1.1.35
   NAD + 3-Hydroxy-5-methylhex-4-enoyl-CoA <=> NADH + H+ + 5-Methyl-3-oxo-4-hexenoyl-CoA  (cytosol_0)
   Genes: fig|287.6615.peg.2032 or fig|287.6615.peg.3794 or fig|287.6615.peg.6098 or fig|287.6615.peg.3680 or fig|287.6615.peg.2678